One subsystem of Path2Models BMID000000142565, a genome-scale metabolic model of Stanieria cyanosphaera (strain ATCC 29371 / PCC 7437): 24 reactions and 28 genes.
The model assigns no subsystems; reactions are grouped by the KEGG pathway of their KEGG reaction, so a group may be only a fragment of its pathway. Arrows are two-way because the pipeline did not curate directions.

1. alpha-D-Glucose 6-phosphate ketol-isomerase, EC 5.3.1.9
   beta-D-fructofuranose 6-phosphate(2-) ⇌ alpha-D-glucose 6-phosphate(2-)  (intracellular)
   Genes: Sta7437_1944
   KEGG R02740

2. alpha-D-Glucose 1-phosphate 1,6-phosphomutase, EC 5.4.2.10, 5.4.2.2, 5.4.2.5, 5.4.2.6, 5.4.2.8
   alpha-D-glucose 6-phosphate(2-) ⇌ alpha-D-glucose 1-phosphate(2-)  (intracellular)
   Genes: Sta7437_0621
   KEGG R00959

3. UTP:alpha-D-glucose-1-phosphate uridylyltransferase, EC 2.7.7.9
   H(+) + diphosphate(3-) + UDP-D-glucose(2-) ⇌ H(+) + UTP (3-) + alpha-D-glucose 1-phosphate(2-)  (intracellular)
   Genes: Sta7437_0511
   KEGG R00289

4. CTP:alpha-D-glucose-1-phosphate cytidylyltransferase, EC 2.7.7.33
   H(+) + diphosphate(3-) + CDP-D-glucose(2-) ⇌ H(+) + CTP(3-) + alpha-D-glucose 1-phosphate(2-)  (intracellular)
   Genes: Sta7437_1481
   KEGG R00956

5. ATP:alpha-D-glucose-1-phosphate adenylyltransferase, EC 2.7.7.27
   H(+) + ATP + alpha-D-glucose 1-phosphate(2-) ⇌ diphosphate(3-) + ADP-D-glucose  (intracellular)
   Genes: Sta7437_4128
   KEGG R00948

6. ADP-glucose:1,4-alpha-D-glucan 4-alpha-D-glucosyltransferase, EC 2.4.1.21
   linear maltodextrin + ADP ⇌ ADP-D-glucose + linear maltodextrin  (intracellular)
   Genes: Sta7437_1914 or Sta7437_3526
   KEGG R02421, R06049

7. 1,4-alpha-D-Glucan:1,4-alpha-D-glucan 6-alpha-D-(1,4-alpha-D-glucano)-transferase, EC 2.4.1.18
   linear maltodextrin ⇌ starch  (intracellular)
   Genes: Sta7437_0885 or Sta7437_1800 or Sta7437_1867
   KEGG R02110, R06186

8. 1,4-alpha-D-Glucan glucanohydrolase, EC 3.2.1.1
   starch ⇌ starch + H2O  (intracellular)
   Genes: Sta7437_4301
   KEGG R02108, R06209

9. 1,4-alpha-D-Glucan:orthophosphate alpha-D-glucosyltransferase, EC 2.4.1.1
   linear maltodextrin + alpha-D-glucose 1-phosphate(2-) ⇌ starch + phosphate  (intracellular)
   Genes: Sta7437_0626 or Sta7437_3364 or Sta7437_4778
   KEGG R02111, R06185

10. R09995
   alpha,alpha-trehalose ⇌ starch  (intracellular)
   Genes: Sta7437_1167 or Sta7437_1168
   KEGG R09995

11. 1,4-alpha-D-Glucan:1,4-alpha-D-glucan 4-alpha-D-glycosyltransferase, EC 2.4.1.25
   maltose ⇌ D-glucopyranose + linear maltodextrin  (intracellular)
   Genes: Sta7437_2263
   KEGG R05196, R06069

12. alpha,alpha-trehalose glucohydrolase, EC 3.2.1.28
   alpha,alpha-trehalose + H2O ⇌ 2 D-glucopyranose  (intracellular)
   Genes: Sta7437_3004
   KEGG R00010, R06103

13. sucrose:phosphate alpha-D-glucosyltransferase, EC 2.4.1.7
   sucrose + phosphate ⇌ beta-D-fructofuranose + alpha-D-glucose 1-phosphate(2-)  (intracellular)
   Genes: Sta7437_2017
   KEGG R00803, R06034

14. ATP:D-fructose 6-phosphotransferase, EC 2.7.1.1, 2.7.1.4
   H(+) + ADP + beta-D-fructofuranose 6-phosphate(2-) ⇌ beta-D-fructofuranose + ATP  (intracellular)
   Genes: Sta7437_3474
   KEGG R00760, R00867

15. UDP-glucose:D-fructose 2-alpha-D-glucosyltransferase, EC 2.4.1.13
   H(+) + sucrose + UDP ⇌ beta-D-fructofuranose + UDP-D-glucose(2-)  (intracellular)
   Genes: Sta7437_0897
   KEGG R00806, R06036

16. UDP-glucose:NAD+ 6-oxidoreductase, EC 1.1.1.22
   H2O + UDP-D-glucose(2-) + 2 NAD(+) ⇌ 3 H(+) + 2 NADH(2-) + UDP-alpha-D-glucuronate(3-)  (intracellular)
   Genes: Sta7437_2828
   KEGG R00286

17. UDP-glucuronate 4-epimerase, EC 5.1.3.6
   UDP-alpha-D-galacturonate ⇌ UDP-alpha-D-glucuronate(3-)  (intracellular)
   Genes: Sta7437_1561
   KEGG R01385

18. UDP-glucose:glycogen 4-alpha-D-glucosyltransferase, EC 2.4.1.12
   UDP + Cellulose ⇌ UDP-D-glucose(2-) + Cellulose  (intracellular)
   Genes: Sta7437_2504
   KEGG R02889, R06023

19. 1,4-beta-D-Glucan glucohydrolase, EC 3.2.1.21
   H2O + Cellulose ⇌ beta-D-glucose + Cellulose  (intracellular)
   Genes: Sta7437_0920
   KEGG R02887, R06077

20. cellobiose glucohydrolase, EC 3.2.1.21
   H2O + cellobiose ⇌ 2 beta-D-glucose  (intracellular)
   Genes: Sta7437_0920
   KEGG R00026

21. ATP:alpha-D-glucose 6-phosphotransferase, EC 2.7.1.1, 2.7.1.2
   H(+) + alpha-D-glucose 6-phosphate(2-) + ADP ⇌ ATP + alpha-D-glucose  (intracellular)
   Genes: Sta7437_0965 or Sta7437_4492 or Sta7437_2337
   KEGG R01786

22. D-Glucoside glucohydrolase, EC 3.2.1.21
   H2O + D-glucoside ⇌ a primary alcohol + alpha-D-glucose  (intracellular)
   Genes: Sta7437_0920
   KEGG R03527

23. maltose glucohydrolase, EC 3.2.1.20
   maltose + H2O ⇌ 2 alpha-D-glucose  (intracellular)
   Genes: Sta7437_2263
   KEGG R00028, R06084

24. alpha-D-Glucose 6-phosphate phosphohydrolase, EC 3.1.3.9
   H2O + alpha-D-glucose 6-phosphate(2-) ⇌ phosphate + alpha-D-glucose  (intracellular)
   Genes: Sta7437_0965 or Sta7437_2337 or Sta7437_4492
   KEGG R01788

Genes: Sta7437_1944, Sta7437_0621, Sta7437_0965, Sta7437_4492, Sta7437_2337, Sta7437_0511, Sta7437_2828, Sta7437_3474, Sta7437_0920, Sta7437_0897, Sta7437_2504, Sta7437_1481, Sta7437_1561, Sta7437_4128, Sta7437_0885, Sta7437_1800, Sta7437_1867, Sta7437_3004, Sta7437_4301, Sta7437_0626, Sta7437_3364, Sta7437_4778, Sta7437_2263, Sta7437_1914, Sta7437_3526, Sta7437_2017, Sta7437_1167, Sta7437_1168

Subsystem: Starch and sucrose metabolism